bin83.mdl (vicru93/Community-scale-metabolic-modelling-in-AD): Transport, Inner Membrane
Organism: an organism or community that the file does not name
4 reactions and 2 genes.
The model file names no subsystems; reactions are grouped by the subsystem or pathway that their identifiers have in BiGG, VMH, KEGG or MetaCyc, so a group may be only a fragment of its pathway.

- H2O [cytosol] + ATP [cytosol] + Cys-Gly [extracellular space] → ADP [cytosol] + Phosphate [cytosol] + H+ [cytosol] + Cys-Gly [cytosol]. oligopeptide-transporting ATPase (EC 3.6.3.23), encoded by bin83.fa_assembly.RAST.CDS.739_mRNA and bin83.fa_assembly.RAST.CDS.739.
- Pyruvate [extracellular space] + H+ [extracellular space] ⇌ Pyruvate [cytosol] + H+ [cytosol]. pyruvate reversible transport via proton symport, no gene assigned.
- H2O [cytosol] + ATP [cytosol] + L-Methionine [extracellular space] → ADP [cytosol] + Phosphate [cytosol] + L-Methionine [cytosol] + H+ [cytosol]. nonpolar-amino-acid-transporting ATPase (EC 3.6.3.22), no gene assigned.
- H+ [extracellular space] + BET [extracellular space] → H+ [cytosol] + BET [cytosol]. Glycine betaine transport via proton symport, reversible (EC 2.A.1.6.-), no gene assigned.